# Cardiolipin Biosynthesis CL(20:2(11Z,14Z)/20:5(5Z,8Z,11Z,14Z,17Z)/14:0/18:2(9Z,12Z)) (SMP0251525)

Organism: Homo sapiens
Category: Metabolite Pathway / Metabolic

## Summary
Cardiolipin (CL) is an important component of the inner mitochondrial membrane where it constitutes about 20% of the total lipid composition. It is essential for the optimal function of numerous enzymes that are involved in mitochondrial energy metabolism (Wikipedia). Cardiolipin biosynthesis occurs mainly in the mitochondria, but there also exists an alternative synthesis route for CDP-diacylglycerol that takes place in the endoplasmic reticulum. This second route may supplement this pathway. All membrane-localized enzymes are coloured dark green in the image. First, dihydroxyacetone phosphate (or glycerone phosphate) from glycolysis is used by the cytosolic enzyme glycerol-3-phosphate dehydrogenase [NAD(+)] to synthesize sn-glycerol 3-phosphate. Second, the mitochondrial outer membrane enzyme glycerol-3-phosphate acyltransferase esterifies an acyl-group to the sn-1 position of sn-glycerol 3-phosphate to form 1-acyl-sn-glycerol 3-phosphate (lysophosphatidic acid or LPA). Third, the enzyme 1-acyl-sn-glycerol-3-phosphate acyltransferase converts LPA into phosphatidic acid (PA or 1,2-diacyl-sn-glycerol 3-phosphate) by esterifying an acyl-group to the sn-2 position of the glycerol backbone. PA is then transferred to the inner mitochondrial membrane to continue cardiolipin synthesis. Fourth, magnesium-dependent phosphatidate cytidylyltransferase catalyzes the conversion of PA into CDP-diacylglycerol. Fifth, CDP-diacylglycerol--glycerol-3-phosphate 3-phosphatidyltransferase synthesizes phosphatidylglycerophosphate (PGP). Sixth, phosphatidylglycerophosphatase and protein-tyrosine phosphatase dephosphorylates PGP to form phosphatidylglycerol (PG). Last, cardiolipin synthase catalyzes the synthesis of cardiolipin by transferring a phosphatidyl group from a second CDP-diacylglycerol to PG. It requires a divalent metal cation cofactor.

## Proteins
Glycerol-3-phosphate dehydrogenase [NAD(+)], cytoplasmic (GPD1, P21695); 1-Acyl-sn-glycerol-3-phosphate acyltransferase epsilon (AGPAT5, Q9NUQ2); Phosphatidate cytidylyltransferase 2 (CDS2, O95674); CDP-diacylglycerol--glycerol-3-phosphate 3-phosphatidyltransferase, mitochondrial (PGS1, Q32NB8); Phosphatidylglycerophosphatase and protein-tyrosine phosphatase 1 (PTPMT1, Q8WUK0); Cardiolipin synthase (CRLS1, Q9UJA2); Glycerol-3-phosphate acyltransferase

## Genes in the diagram
GPAM

## Metabolites
CDP-DG(14:0/18:2(9Z,12Z)); Coenzyme A; Cytidine monophosphate; Cytidine triphosphate; Dihydroxyacetone phosphate; Eicosadienoyl-CoA; Eicosapentaenoyl-CoA; Glycerol 3-phosphate; Hydrogen Ion; LysoPA(20:2(11Z,14Z)/0:0); NAD; NADH; PA(20:2(11Z,14Z)/20:5(5Z,8Z,11Z,14Z,17Z)); PG(16:0/16:0); Phosphate; Pyrophosphate; Water

## Reactions among these elements
1. Dihydroxyacetone phosphate + NADH => Glycerol 3-phosphate + NAD; enzyme: Glycerol-3-phosphate dehydrogenase [NAD(+)], cytoplasmic (GPD1)
2. Eicosadienoyl-CoA + Glycerol 3-phosphate => Coenzyme A + LysoPA(20:2(11Z,14Z)/0:0); enzyme: Glycerol-3-phosphate acyltransferase (GPAM)
3. LysoPA(20:2(11Z,14Z)/0:0) + Eicosapentaenoyl-CoA => Coenzyme A + PA(20:2(11Z,14Z)/20:5(5Z,8Z,11Z,14Z,17Z)); enzyme: 1-Acyl-sn-glycerol-3-phosphate acyltransferase epsilon

## References
PMID 16678169, PMID 21173190, PMID 22409430, PMID 18238778, PMID 24549054, PMID 7772607, PMID 14702039, PMID 17974005